Cardiolipin Biosynthesis CL(10:0/13:0/i-15:0/a-17:0) (SMP0599177)

Organism: Rattus norvegicus
Category: Metabolite Pathway / Metabolic
Propagated by homology from SMP0177316

Summary
Cardiolipin (CL) is an important component of the inner mitochondrial membrane where it constitutes about 20% of the total lipid composition. It is essential for the optimal function of numerous enzymes that are involved in mitochondrial energy metabolism (Wikipedia). Cardiolipin biosynthesis occurs mainly in the mitochondria, but there also exists an alternative synthesis route for CDP-diacylglycerol that takes place in the endoplasmic reticulum. This second route may supplement this pathway. All membrane-localized enzymes are coloured dark green in the image. First, dihydroxyacetone phosphate (or glycerone phosphate) from glycolysis is used by the cytosolic enzyme glycerol-3-phosphate dehydrogenase [NAD(+)] to synthesize sn-glycerol 3-phosphate. Second, the mitochondrial outer membrane enzyme glycerol-3-phosphate acyltransferase esterifies an acyl-group to the sn-1 position of sn-glycerol 3-phosphate to form 1-acyl-sn-glycerol 3-phosphate (lysophosphatidic acid or LPA). Third, the enzyme 1-acyl-sn-glycerol-3-phosphate acyltransferase converts LPA into phosphatidic acid (PA or 1,2-diacyl-sn-glycerol 3-phosphate) by esterifying an acyl-group to the sn-2 position of the glycerol backbone. PA is then transferred to the inner mitochondrial membrane to continue cardiolipin synthesis. Fourth, magnesium-dependent phosphatidate cytidylyltransferase catalyzes the conversion of PA into CDP-diacylglycerol. Fifth, CDP-diacylglycerol--glycerol-3-phosphate 3-phosphatidyltransferase synthesizes phosphatidylglycerophosphate (PGP). Sixth, phosphatidylglycerophosphatase and protein-tyrosine phosphatase dephosphorylates PGP to form phosphatidylglycerol (PG). Last, cardiolipin synthase catalyzes the synthesis of cardiolipin by transferring a phosphatidyl group from a second CDP-diacylglycerol to PG. It requires a divalent metal cation cofactor.

References
PMID 15057822, PMID 22673903, PMID 15489334, PMID 15632090